Galactose metabolism in Rhodotorula toruloides NP11
Subsystem of Rhodosporidium toruloides-GEM_v1.3.0 (ranaabarghout/kinGEMs), a genome-scale metabolic model of Rhodotorula toruloides NP11. It holds 17 reactions and 11 genes.
The model file names no subsystems; reactions are grouped by the subsystem or pathway that their identifiers have in BiGG, VMH, KEGG or MetaCyc, so a group may be only a fragment of its pathway.

- H2O + maltose => 2 D-glucose in the cytoplasm. alpha-glucosidase (EC 3.2.1.10, 3.2.1.20), encoded by RHTO_00229. Included by getModelFromHomology
- ATP + D-glucose => ADP + D-glucose 6-phosphate + H+ in the cytoplasm. hexokinase (D-glucose:ATP) (EC 2.7.1.1, 2.7.1.2), encoded by RHTO_06072 or RHTO_06870. Included by getModelFromHomology
- D-glucose 6-phosphate => D-glucose 1-phosphate in the cytoplasm. phosphoglucomutase (EC 5.4.2.2), encoded by RHTO_07820. Included by getModelFromHomology
- D-glucose 1-phosphate + H+ + UTP => diphosphate + UDP-D-glucose in the cytoplasm. UTP-glucose-1-phosphate uridylyltransferase (EC 2.7.7.9), encoded by RHTO_06551. Included by getModelFromHomology
- UDP-D-glucose => UDP-D-galactose in the cytoplasm. UDPglucose 4-epimerase (EC 5.1.3.2, 5.1.3.3), encoded by RHTO_00391. Included by getModelFromHomology
- alpha-D-galactose 1-phosphate + UDP-D-glucose => D-glucose 1-phosphate + UDP-D-galactose in the cytoplasm. UDPglucose--hexose-1-phosphate uridylyltransferase (EC 2.7.7.12), encoded by RHTO_06405. Included by getModelFromHomology
- ATP + D-galactose => ADP + alpha-D-galactose 1-phosphate + H+ in the cytoplasm. galactokinase (EC 2.7.1.6), encoded by RHTO_05737. Included by getModelFromHomology
- alpha-D-galactose 1-phosphate + H+ + UTP => diphosphate + UDP-D-galactose in the cytoplasm. galactose-1-phosphate uridylyltransferase (EC 2.7.7.12), encoded by RHTO_06405. Included by getModelFromHomology
- ATP + D-mannose => ADP + D-mannose 6-phosphate + H+ in the cytoplasm. hexokinase (D-mannose:ATP) (EC 2.7.1.1), encoded by RHTO_06072 or RHTO_06870. Included by getModelFromHomology
- ATP + sedoheptulose 7-phosphate => ADP + H+ + sedoheptulose 1,7-bisphosphate in the cytoplasm. phosphofructokinase (s7p) (EC 2.7.1.11), encoded by RHTO_00494. Included by getModelFromHomology
- alpha-D-ribose 1-phosphate(2-) => ribose-5-phosphate in the cytoplasm. phosphopentomutase (EC 5.4.2.2, 5.4.2.7), encoded by RHTO_01766 or RHTO_07820. Included by getModelFromHomology
- H2O + sucrose => D-fructose + D-glucose in the extracellular. sucrose hydrolyzing enxyme (EC 3.2.1.26), encoded by RHTO_05421. Included by getModelFromHomology
- ATP + alpha-D-Galactose => ADP + alpha-D-galactose 1-phosphate + H+ in the cytoplasm. ATP:alpha-D-galactose 1-phosphotransferase, encoded by RHTO_05737. Included by getModelFromHomology
- H2O + sucrose => D-fructose + D-glucose in the cytoplasm. sucrose glucohydrolase (EC 3.2.1.10), encoded by RHTO_00229. Included by getModelFromHomology
- ATP + D-fructose => ADP + D-fructose 6-phosphate + H+ in the cytoplasm. hexokinase (D-fructose:ATP) (EC 2.7.1.1), encoded by RHTO_06072 or RHTO_06870. Included by getModelFromHomology
- ATP + D-fructose 6-phosphate => ADP + D-fructose 1,6-bisphosphate + H+ in the cytoplasm. phosphofructokinase (EC 2.7.1.11), encoded by RHTO_00494. Included by getModelFromHomology
Boundary reactions, extracellular, leaves the system: D-galactose.